# Glyoxylate and dicarboxylate metabolism - Chlamydia psittaci CP3
KEGG pathway cpsc00630
Organism: Chlamydia psittaci CP3 (Prokaryotes > Bacteria > Chlamydiota > Chlamydia)
Projected from a reference pathway through KEGG orthologs, so not all of it need apply to this organism.
Class: Metabolism > Carbohydrate metabolism

Reactions:
- Glycine => L-Serine. 5,10-Methylenetetrahydrofolate + Glycine + H2O <=> Tetrahydrofolate + L-Serine (R00945, EC 2.1.2.1). Catalysed by glycine hydroxymethyltransferase: glyA (B711_0260).
- Glycine => Ammonia. Glycine + Tetrahydrofolate + NAD+ <=> 5,10-Methylenetetrahydrofolate + Ammonia + CO2 + NADH + H+ (R01221, EC 1.4.1.27). Catalysed by dihydrolipoyl dehydrogenase: lpdA (B711_1065); glycine cleavage system H protein: gcvH (B711_0416).
- (S)-Malate <=> Oxaloacetate. (S)-Malate + NAD+ <=> Oxaloacetate + NADH + H+ (R00342, EC 1.1.1.37). Catalysed by malate dehydrogenase: mdh (B711_0843).

Compounds on the reference map, across all species:
Oxygen; CO2; Ammonia; Pyruvate; Acetyl-CoA; L-Glutamate; 2-Oxoglutarate; Hydrogen peroxide; Acetate; Oxaloacetate; Glycine; Succinate; Glyoxylate; L-Aspartate; Formate; L-Glutamine; L-Serine; Succinyl-CoA; Propanoyl-CoA; Glycerone phosphate; Butanoyl-CoA; (S)-Malate; Citrate; Glycolate; Hydroxypyruvate; 3-Phospho-D-glycerate; Oxalate; D-Glycerate; Glycolaldehyde; Isocitrate; Oxalyl-CoA; Acetoacetyl-CoA; cis-Aconitate; meso-Tartaric acid; 2-Phospho-D-glycerate; (S)-Methylmalonyl-CoA; Formyl-CoA; Crotonoyl-CoA; Pentanoyl-CoA; (R,R)-Tartaric acid; Dihydroxyfumarate; 2-Phosphoglycolate; 4-Hydroxy-2-oxoglutarate; 2-Hydroxy-3-oxopropanoate; D-Ribulose 1,5-bisphosphate; (R)-Methylmalonyl-CoA; Ethylene glycol; Mesaconate; 3-Ethylmalate; 3-Oxalomalate; 3-Propylmalate; Formyl phosphate; 2-Hydroxy-3-oxoadipate; 2-Hydroxy-3-oxosuccinate; trans-2,3-Epoxysuccinate; (R)-3-Hydroxybutanoyl-CoA; L-threo-3-Methylaspartate; L-Malyl-CoA; Iminoaspartate; L-erythro-3-Methylmalyl-CoA; 2-Methylfumaryl-CoA; N-Formylderivatives; (2S)-Ethylmalonyl-CoA; (2S)-Methylsuccinyl-CoA; D-erythro-3-Hydroxyaspartate; (2R)-Ethylmalonyl-CoA; D-Ribulose 1-phosphate

Related pathways:
- Glycolysis / Gluconeogenesis; Citrate cycle (TCA cycle); Pentose phosphate pathway; Purine metabolism; Alanine, aspartate and glutamate metabolism; Glycine, serine and threonine metabolism; Cysteine and methionine metabolism; Pyruvate metabolism; Carbon fixation by Calvin cycle
